Novobiocin biosynthesis - Enterobacter hormaechei subsp. xiangfangensis 34399
KEGG pathway eclx00401
Organism: Enterobacter hormaechei subsp. xiangfangensis 34399 (Prokaryotes > Bacteria > Enterobacteria > Enterobacter)
Derived from the reference map by orthology, which does not show that the pathway is active here.
Class: Metabolism > Biosynthesis of other secondary metabolites

## Reactions
- L-Tyrosine <=> 3-(4-Hydroxyphenyl)pyruvate. L-Tyrosine + 2-Oxoglutarate <=> 3-(4-Hydroxyphenyl)pyruvate + L-Glutamate (R00734, EC 2.6.1.1, 2.6.1.57, 2.6.1.9). Catalysed by aspartate aminotransferase: LI66_07605; histidinol-phosphate aminotransferase: LI66_14415; aromatic-amino-acid transaminase: LI66_01585.
- Prephenate => 3-(4-Hydroxyphenyl)pyruvate. Prephenate + NAD+ <=> 3-(4-Hydroxyphenyl)pyruvate + CO2 + NADH + H+ (R01728, EC 1.3.1.12). Catalysed by chorismate mutase / prephenate dehydrogenase: tyrA (LI66_16785).
